Thiobacillus_denitrificans_ATCC_25259_SEED_model (yw595/SEED): De Novo Purine Biosynthesis
Organism: Thiobacillus denitrificans ATCC 25259
12 reactions and 12 genes.

reaction | equation | compartment | EC | gene rule | PMID
rxn00832: IMP 1,2-hydrolase (decyclizing) | H2O + IMP <-> FAICAR | cytosol | 2.1.2.3, 3.5.4.10 | peg.2531 | -
rxn03137: 10-Formyltetrahydrofolate:5'-phosphoribosyl-5-amino-4- | 10-Formyltetrahydrofolate + AICAR <-> Tetrahydrofolate + FAICAR | cytosol | 2.1.2.3 | peg.2531 | -
rxn03004: 10-Formyltetrahydrofolate:5'-phosphoribosylglycinamide | 10-Formyltetrahydrofolate + GAR <-> H+ + Tetrahydrofolate + N-Formyl-GAR | cytosol | 2.1.2.2 | peg.2739 | -
rxn03084: 5'-Phosphoribosylformylglycinamide:L-glutamine amido-ligase | H2O + ATP + L-Glutamine + N-Formyl-GAR -> ADP + Phosphate + L-Glutamate + H+ + 5'-Phosphoribosylformylglycinamidine | cytosol | 6.3.5.3 | peg.515 | -
rxn02937: 2-(Formamido)-N1-(5-phosphoribosyl)acetamidine cyclo-ligase | ATP + 5'-Phosphoribosylformylglycinamidine <-> ADP + Phosphate + H+ + AIR | cytosol | 6.3.3.1 | peg.2740 | -
rxn03147: 1-(5-Phosphoribosyl)-5-amino-4-carboxyimidazole:L-aspartate ligase | ATP + L-Aspartate + 5'-Phosphoribosyl-4-carboxy-5-aminoimidazole -> ADP + Phosphate + 2 H+ + SAICAR | cytosol | 6.3.2.6 | peg.2741 | -
rxn03136: 1-(5'-Phosphoribosyl)-5-amino-4-(N-succinocarboxamide)-imidazole | SAICAR <-> Fumarate + AICAR | cytosol | 4.3.2.2 | peg.202 | -
rxn00770: ATP:D-ribose-5-phosphate pyrophosphotransferase | ATP + ribose-5-phosphate <-> AMP + PRPP | cytosol | 2.7.6.1 | peg.781 | -
rxn00790: 5-Phosphoribosylamine:pyrophosphate phosphoribosyltransferase | H2O + L-Glutamine + PRPP -> PPi + L-Glutamate + 5-Phosphoribosylamine | cytosol | 2.4.2.14 | peg.2005 | -
rxn02895: 5-Phospho-D-ribosylamine:glycine ligase (ADP-forming) | ATP + Glycine + 5-Phosphoribosylamine -> ADP + Phosphate + H+ + GAR | cytosol | 6.3.4.13 | peg.2532 | -
rxn04783: glycinamide ribonucleotide transformylase | ATP + Formate + GAR -> ADP + Phosphate + H+ + N-Formyl-GAR | cytosol | 2.1.2.- | peg.40 | -
rxn02938: 1-(5-Phospho-D-ribosyl)-5-amino-4-imidazolecarboxylate carboxy-lyase | H+ + 5'-Phosphoribosyl-4-carboxy-5-aminoimidazole -> CO2 + AIR | cytosol | 4.1.1.21 | peg.2734 and peg.2735 | -

Genes: peg.515, peg.2739, peg.2740, peg.2531, peg.2532, peg.2005, peg.202, peg.2741, peg.781, peg.40, peg.2734, peg.2735